Microbial metabolism in diverse environments - Streptomyces cyaneochromogenes (part 3 of 3)
KEGG pathway scya01120
Organism: Streptomyces cyaneochromogenes (Prokaryotes > Bacteria > Actinomycetota > Streptomyces)
Derived from the reference map by orthology, which does not show that the pathway is active here.

Further reactions
- (25S)-3-Oxocholest-4-en-26-oyl-CoA <=> 3-Oxocholest-4,24-dien-26-oyl-CoA. (25S)-3-Oxocholest-4-en-26-oyl-CoA + Acceptor <=> 3-Oxocholest-4,24-dien-26-oyl-CoA + Reduced acceptor (R13463, EC 1.3.99.-). Catalysed by 3-oxocholest-4-en-26-oyl-CoA dehydrogenase alpha subunit: EJ357_44015; 3-oxocholest-4-en-26-oyl-CoA dehydrogenase beta subunit: EJ357_23500.
- (25R)-3-Oxocholest-4-en-26-oate <=> (25R)-3-Oxocholest-4-en-26-oyl-CoA. (25R)-3-Oxocholest-4-en-26-oate + ATP + CoA <=> (25R)-3-Oxocholest-4-en-26-oyl-CoA + AMP + Diphosphate (R13461, EC 6.2.1.42). Catalysed by 3-oxocholest-4-en-26-oate---CoA ligase: EJ357_44110.
- Pyridoxine <=> Pyridoxal. Pyridoxine + NADP+ <=> Pyridoxal + NADPH + H+ (R01708, EC 1.1.1.65). Catalysed by pyridoxine 4-dehydrogenase: EJ357_20610, EJ357_44335, EJ357_46115.
- Pyridoxamine <=> Pyridoxal. Pyridoxamine + H2O + Oxygen <=> Pyridoxal + Ammonia + Hydrogen peroxide (R01710, EC 1.4.3.5). Catalysed by pyridoxamine 5'-phosphate oxidase: pdxH (EJ357_19945), pdxH (EJ357_20210).
- Pyridoxine <=> Pyridoxal. Pyridoxine + Oxygen <=> Pyridoxal + Hydrogen peroxide (R01711, EC 1.4.3.5). Catalysed by pyridoxamine 5'-phosphate oxidase: pdxH.
- L-Homoserine <=> O-Phospho-L-homoserine. ATP + L-Homoserine <=> ADP + O-Phospho-L-homoserine (R01771, EC 2.7.1.39). Catalysed by homoserine kinase: EJ357_31515.
- O-Phospho-L-homoserine <=> L-Threonine. O-Phospho-L-homoserine + H2O <=> L-Threonine + Orthophosphate (R01466, EC 4.2.3.1). Catalysed by threonine synthase: EJ357_20685, EJ357_31510.
- L-Threonine <=> Glycine. L-Threonine <=> Glycine + Acetaldehyde (R00751, EC 4.1.2.48). Catalysed by threonine aldolase: EJ357_05265.
- L-Homoserine <=> L-Aspartate 4-semialdehyde. L-Homoserine + NAD+ <=> L-Aspartate 4-semialdehyde + NADH + H+ (R01773, EC 1.1.1.3). Catalysed by homoserine dehydrogenase: EJ357_31505.
- L-Homoserine <=> L-Aspartate 4-semialdehyde. L-Homoserine + NADP+ <=> L-Aspartate 4-semialdehyde + NADPH + H+ (R01775, EC 1.1.1.3). Catalysed by homoserine dehydrogenase: EJ357_31505.
- L-Homoserine <=> O-Succinyl-L-homoserine. Succinyl-CoA + L-Homoserine <=> CoA + O-Succinyl-L-homoserine (R01777, EC 2.3.1.46). Catalysed by homoserine O-acetyltransferase/O-succinyltransferase: EJ357_43935.
- Androstenedione <=> Androsta-1,4-diene-3,17-dione. Androstenedione + Acceptor <=> Androsta-1,4-diene-3,17-dione + Reduced acceptor (R09884, EC 1.3.99.4). Catalysed by 3-oxosteroid 1-dehydrogenase: EJ357_27015.
- 3-Hydroxy-9,10-secoandrosta-1,3,5(10)-triene-9,17-dione <=> 3,4-Dihydroxy-9,10-secoandrosta-1,3,5(10)-triene-9,17-dione. 3-Hydroxy-9,10-secoandrosta-1,3,5(10)-triene-9,17-dione + Reduced FMN + Oxygen <=> 3,4-Dihydroxy-9,10-secoandrosta-1,3,5(10)-triene-9,17-dione + FMN + H2O (R09819, EC 1.14.14.12). Catalysed by 3-hydroxy-9,10-secoandrosta-1,3,5(10)-triene-9,17-dione monooxygenase: EJ357_37260, EJ357_43020.
- 3-[(3aS,4S,7aS)-7a-Methyl-1,5-dioxo-octahydro-1H-inden-4-yl]propanoate <=> 3-[(3aS,4S,7aS)-7a-Methyl-1,5-dioxo-octahydro-1H-inden-4-yl]propanoyl-CoA. ATP + 3-[(3aS,4S,7aS)-7a-Methyl-1,5-dioxo-octahydro-1H-inden-4-yl]propanoate + CoA <=> AMP + Diphosphate + 3-[(3aS,4S,7aS)-7a-Methyl-1,5-dioxo-octahydro-1H-inden-4-yl]propanoyl-CoA (R10769, EC 6.2.1.41). Catalysed by HIP---CoA ligase: EJ357_19865.
- 3-[(3aS,4S,7aS)-7a-Methyl-1,5-dioxo-octahydro-1H-inden-4-yl]propanoyl-CoA <=> 3-[(3aS,4S,5R,7aS)-5-Hydroxy-7a-methyl-1-oxooctahydro-1H-inden-4-yl]propanoyl-CoA (R13475, EC 1.1.-.-). Catalysed by hydroxylacyl dehydrogenase: EJ357_11885.
- Pectin <=> Pectate. Pectin + n H2O <=> n Methanol + Pectate (R02362, EC 3.1.1.11). Catalysed by pectinesterase: EJ357_10835.
- Pectate <=> 4-(4-Deoxy-alpha-D-gluc-4-enuronosyl)-D-galacturonate. Pectate <=> 4-(4-Deoxy-alpha-D-gluc-4-enuronosyl)-D-galacturonate + Pectate (R02361, EC 4.2.2.2). Catalysed by pectate lyase: EJ357_05395, EJ357_10840; pectate lyase: EJ357_05400, EJ357_10810.
- L-Rhamnose <=> L-Rhamnulose (R02437, EC 5.3.1.14). Catalysed by L-rhamnose isomerase / sugar isomerase: rhaI (EJ357_03670).
- L-Rhamnulose <=> L-Rhamnulose 1-phosphate. ATP + L-Rhamnulose <=> ADP + L-Rhamnulose 1-phosphate (R03014, EC 2.7.1.5). Catalysed by rhamnulokinase: EJ357_03680.
- N-Succinyl-LL-2,6-diaminoheptanedioate <=> LL-2,6-Diaminoheptanedioate. N-Succinyl-LL-2,6-diaminoheptanedioate + H2O <=> Succinate + LL-2,6-Diaminoheptanedioate (R02734, EC 3.5.1.18). Catalysed by succinyl-diaminopimelate desuccinylase: EJ357_30325, EJ357_43235.
- LL-2,6-Diaminoheptanedioate <=> meso-2,6-Diaminoheptanedioate (R02735, EC 5.1.1.7). Catalysed by diaminopimelate epimerase: EJ357_34155.
- meso-2,6-Diaminoheptanedioate <=> L-Lysine. meso-2,6-Diaminoheptanedioate <=> L-Lysine + CO2 (R00451, EC 4.1.1.20). Catalysed by diaminopimelate decarboxylase: EJ357_02855, lysA (EJ357_07510), EJ357_18515, lysA (EJ357_31500), EJ357_39455, EJ357_41655.
- L-Fuculose 1-phosphate <=> (S)-Lactaldehyde + Glycerone phosphate. L-Fuculose 1-phosphate <=> Glycerone phosphate + (S)-Lactaldehyde (R02262, EC 4.1.2.17). Catalysed by L-fuculose-phosphate aldolase: EJ357_10570, EJ357_38220, EJ357_45340.
- D-Fructose <=> D-Fructose 1-phosphate. Protein N(pi)-phospho-L-histidine + D-Fructose <=> Protein histidine + D-Fructose 1-phosphate (R03232, EC 2.7.1.202). Catalysed by fructose PTS system EIIBC or EIIC component: EJ357_19315.
- 2-Carboxy-2,5-dihydro-5-oxofuran-2-acetate <=> 3-Carboxy-cis,cis-muconate (R03307, EC 5.5.1.2). Catalysed by 3-carboxy-cis,cis-muconate cycloisomerase: pcaB (EJ357_40190).
- 2-Carboxy-2,5-dihydro-5-oxofuran-2-acetate <=> 2-Oxo-2,3-dihydrofuran-5-acetate. 2-Carboxy-2,5-dihydro-5-oxofuran-2-acetate <=> 2-Oxo-2,3-dihydrofuran-5-acetate + CO2 (R03470, EC 4.1.1.44). Catalysed by 3-oxoadipate enol-lactonase / 4-carboxymuconolactone decarboxylase: pcaC, pcaD.
- D-Allose 6-phosphate <=> D-Allulose 6-phosphate (R09030, EC 5.3.1.6). Catalysed by ribose 5-phosphate isomerase B: EJ357_15745, EJ357_41880.
- 3-Hydroxy-3-(4-methylpent-3-en-1-yl)glutaryl-CoA <=> 7-Methyl-3-oxo-6-octenoyl-CoA. 3-Hydroxy-3-(4-methylpent-3-en-1-yl)glutaryl-CoA <=> 7-Methyl-3-oxo-6-octenoyl-CoA + Acetate (R08090, EC 4.1.3.4). Catalysed by hydroxymethylglutaryl-CoA lyase: EJ357_16780.
- 7-Methyl-3-oxo-6-octenoyl-CoA <=> 5-Methylhex-4-enoyl-CoA + Acetyl-CoA. 7-Methyl-3-oxo-6-octenoyl-CoA + CoA <=> 5-Methylhex-4-enoyl-CoA + Acetyl-CoA (R08091, EC 2.3.1.16). Catalysed by acetyl-CoA acyltransferase: EJ357_11875, EJ357_13705, EJ357_42500, EJ357_07260, EJ357_35665.
- (2E)-5-Methylhexa-2,4-dienoyl-CoA <=> 3-Hydroxy-5-methylhex-4-enoyl-CoA. (2E)-5-Methylhexa-2,4-dienoyl-CoA + H2O <=> 3-Hydroxy-5-methylhex-4-enoyl-CoA (R08093, EC 4.2.1.17). Catalysed by enoyl-CoA hydratase: EJ357_32155; 3-hydroxyacyl-CoA dehydrogenase / enoyl-CoA hydratase / 3-hydroxybutyryl-CoA epimerase: EJ357_40390.
- 3-Hydroxy-5-methylhex-4-enoyl-CoA <=> 5-Methyl-3-oxo-4-hexenoyl-CoA. 3-Hydroxy-5-methylhex-4-enoyl-CoA + NAD+ <=> 5-Methyl-3-oxo-4-hexenoyl-CoA + NADH + H+ (R08094, EC 1.1.1.35). Catalysed by 3-hydroxyacyl-CoA dehydrogenase / enoyl-CoA hydratase / 3-hydroxybutyryl-CoA epimerase: EJ357_40390.
- 5-Methyl-3-oxo-4-hexenoyl-CoA <=> 3-Methylcrotonyl-CoA. 5-Methyl-3-oxo-4-hexenoyl-CoA + CoA <=> 3-Methylcrotonyl-CoA + Acetyl-CoA (R08095, EC 2.3.1.16). Catalysed by acetyl-CoA acyltransferase: EJ357_11875, EJ357_13705, EJ357_42500, EJ357_07260, EJ357_35665.
- 2-Chloromaleylacetate <=> 2-Maleylacetate. 2-Chloromaleylacetate + NADH <=> 2-Maleylacetate + NAD+ + Cl- (R05355, EC 1.3.1.32). Catalysed by maleylacetate reductase: EJ357_04130, EJ357_37250.
- O-Phospho-L-serine <=> 3-Phosphonooxypyruvate. O-Phospho-L-serine + 2-Oxoglutarate <=> 3-Phosphonooxypyruvate + L-Glutamate (R04173, EC 2.6.1.52). Catalysed by phosphoserine aminotransferase: serC (EJ357_20275).
- 2,3,4,5-Tetrahydrodipicolinate <=> (2S,4S)-4-Hydroxy-2,3,4,5-tetrahydrodipicolinate. 2,3,4,5-Tetrahydrodipicolinate + NAD+ + H2O <=> (2S,4S)-4-Hydroxy-2,3,4,5-tetrahydrodipicolinate + NADH + H+ (R04198, EC 1.17.1.8). Catalysed by 4-hydroxy-tetrahydrodipicolinate reductase: EJ357_33850.
- 2,3,4,5-Tetrahydrodipicolinate <=> (2S,4S)-4-Hydroxy-2,3,4,5-tetrahydrodipicolinate. 2,3,4,5-Tetrahydrodipicolinate + NADP+ + H2O <=> (2S,4S)-4-Hydroxy-2,3,4,5-tetrahydrodipicolinate + NADPH + H+ (R04199, EC 1.17.1.8). Catalysed by 4-hydroxy-tetrahydrodipicolinate reductase: EJ357_33850.
- Protoanemonin <=> cis-Acetylacrylate. Protoanemonin + H2O <=> cis-Acetylacrylate (R05510, EC 3.1.1.45). Catalysed by carboxymethylenebutenolidase: EJ357_01415, EJ357_45175.
- 2-Bromomaleylacetate <=> 2-Maleylacetate. 2-Bromomaleylacetate + NADH + H+ <=> 2-Maleylacetate + NAD+ + Bromide (R07781, EC 1.3.1.32). Catalysed by maleylacetate reductase: EJ357_04130, EJ357_37250.
- 2,3,4,5-Tetrahydrodipicolinate <=> N-Succinyl-2-L-amino-6-oxoheptanedioate. Succinyl-CoA + 2,3,4,5-Tetrahydrodipicolinate + H2O <=> CoA + N-Succinyl-2-L-amino-6-oxoheptanedioate (R04365, EC 2.3.1.117). Catalysed by 2,3,4,5-tetrahydropyridine-2,6-dicarboxylate N-succinyltransferase: dapD (EJ357_11060).
- N-Succinyl-LL-2,6-diaminoheptanedioate <=> N-Succinyl-2-L-amino-6-oxoheptanedioate. N-Succinyl-LL-2,6-diaminoheptanedioate + 2-Oxoglutarate <=> N-Succinyl-2-L-amino-6-oxoheptanedioate + L-Glutamate (R04475, EC 2.6.1.17). Catalysed by acetylornithine/N-succinyldiaminopimelate aminotransferase: EJ357_08740; N-succinyldiaminopimelate aminotransferase: dapC (EJ357_25235).
- (1E,3E)-4-Hydroxybuta-1,3-diene-1,2,4-tricarboxylate <=> (1E)-4-Oxobut-1-ene-1,2,4-tricarboxylate. (1E)-4-Oxobut-1-ene-1,2,4-tricarboxylate <=> (1E,3E)-4-Hydroxybuta-1,3-diene-1,2,4-tricarboxylate (R07839, EC 5.3.2.8). Catalysed by 4-oxalomesaconate tautomerase: EJ357_41225.
- cis-4-Carboxymethylenebut-2-en-4-olide <=> 2-Maleylacetate. cis-4-Carboxymethylenebut-2-en-4-olide + H2O <=> 2-Maleylacetate (R03893, EC 3.1.1.45). Catalysed by carboxymethylenebutenolidase: EJ357_01415, EJ357_45175.
- Parathion <=> Paraoxon. Parathion + [Reduced NADPH---hemoprotein reductase] + Oxygen <=> Paraoxon + [Oxidized NADPH---hemoprotein reductase] + Sulfur + H2O (R05259, EC 1.14.14.1). Catalysed by cytochrome P450 / NADPH-cytochrome P450 reductase: EJ357_03495, EJ357_38185, EJ357_46020.
- Chloroacetaldehyde <=> Chloroacetic acid. Chloroacetaldehyde + NAD+ + H2O <=> Chloroacetic acid + NADH + H+ (R05286, EC 1.2.1.3). Catalysed by aldehyde dehydrogenase (NAD+): EJ357_09675, EJ357_13645, EJ357_25995, EJ357_29095, EJ357_38230, EJ357_45735, EJ357_46145.
- Chloroacetic acid <=> Glycolate. Chloroacetic acid + H2O <=> Glycolate + Hydrochloric acid (R05287, EC 3.8.1.2, 3.8.1.3). Catalysed by 2-haloacid dehalogenase: EJ357_42715, EJ357_45745, EJ357_45795; haloacetate dehalogenase: EJ357_45100.
- trans-3-Chloro-2-propene-1-ol <=> trans-3-Chloroallyl aldehyde. trans-3-Chloro-2-propene-1-ol + NAD+ <=> trans-3-Chloroallyl aldehyde + NADH + H+ (R05233, EC 1.1.1.1). Catalysed by S-(hydroxymethyl)glutathione dehydrogenase / alcohol dehydrogenase: EJ357_09670, EJ357_13560; alcohol dehydrogenase, propanol-preferring: EJ357_16490, EJ357_43780, EJ357_44465, EJ357_44855.
- trans-3-Chloroallyl aldehyde <=> trans-3-Chloroacrylic acid. trans-3-Chloroallyl aldehyde + H2O <=> trans-3-Chloroacrylic acid + 2 H+ (R05237, EC 1.2.1.3). Catalysed by aldehyde dehydrogenase (NAD+): EJ357_09675, EJ357_13645, EJ357_25995, EJ357_29095, EJ357_38230, EJ357_45735, EJ357_46145.
- cis-3-Chloro-2-propene-1-ol <=> cis-3-Chloroallyl aldehyde. cis-3-Chloro-2-propene-1-ol + NAD+ <=> cis-3-Chloroallyl aldehyde + NADH + H+ (R05234, EC 1.1.1.1). Catalysed by S-(hydroxymethyl)glutathione dehydrogenase / alcohol dehydrogenase: EJ357_09670, EJ357_13560; alcohol dehydrogenase, propanol-preferring: EJ357_16490, EJ357_43780, EJ357_44465, EJ357_44855.
- cis-3-Chloroallyl aldehyde <=> cis-3-Chloroacrylic acid. cis-3-Chloroallyl aldehyde + H2O <=> cis-3-Chloroacrylic acid + 2 H+ (R05238, EC 1.2.1.3). Catalysed by aldehyde dehydrogenase (NAD+): EJ357_09675, EJ357_13645, EJ357_25995, EJ357_29095, EJ357_38230, EJ357_45735, EJ357_46145.
- 2,4-Dichlorophenol <=> 3,5-Dichlorocatechol. 2,4-Dichlorophenol + Oxygen + NADPH + H+ <=> 3,5-Dichlorocatechol + NADP+ + H2O (R03997, EC 1.14.13.20). Catalysed by 2,4-dichlorophenol 6-monooxygenase: EJ357_04120, EJ357_37240.
- Phenylacetaldehyde <=> Phenylacetic acid. Phenylacetaldehyde + NAD+ + H2O <=> Phenylacetic acid + NADH + H+ (R02536, EC 1.2.1.39). Catalysed by phenylacetaldehyde dehydrogenase: EJ357_03405.
- Benzoylacetyl-CoA <=> Benzoyl-CoA. Benzoylacetyl-CoA + CoA <=> Benzoyl-CoA + Acetyl-CoA (R05506, EC 2.3.1.16). Catalysed by acetyl-CoA acyltransferase: EJ357_11875, EJ357_13705, EJ357_42500, EJ357_07260, EJ357_35665.
- 3-(3-Hydroxyphenyl)propanoic acid <=> 3-(2,3-Dihydroxyphenyl)propanoate. 3-(3-Hydroxyphenyl)propanoic acid + Oxygen + NADH + H+ <=> 3-(2,3-Dihydroxyphenyl)propanoate + H2O + NAD+ (R06786, EC 1.14.13.127). Catalysed by 3-(3-hydroxy-phenyl)propionate hydroxylase: EJ357_34040, EJ357_34860.
- Phenylpropanoate <=> cis-3-(Carboxy-ethyl)-3,5-cyclo-hexadiene-1,2-diol. Phenylpropanoate + Oxygen + NADH + H+ <=> cis-3-(Carboxy-ethyl)-3,5-cyclo-hexadiene-1,2-diol + NAD+ (R06782, EC 1.14.12.19). Catalysed by 3-phenylpropionate/trans-cinnamate dioxygenase ferredoxin reductase component: EJ357_07055, EJ357_12355, EJ357_14690, EJ357_37710; 3-phenylpropionate/trans-cinnamate dioxygenase ferredoxin component: EJ357_07150, EJ357_11105.
- 4-Chlorophenol <=> 4-Chlorocatechol. 4-Chlorophenol + Oxygen + NADPH + H+ <=> 4-Chlorocatechol + NADP+ + H2O (R05441, EC 1.14.13.20). Catalysed by 2,4-dichlorophenol 6-monooxygenase: EJ357_04120, EJ357_37240.
- cis-2-Chloro-4-carboxymethylenebut-2-en-1,4-olide <=> 2-Chloromaleylacetate. cis-2-Chloro-4-carboxymethylenebut-2-en-1,4-olide + H2O <=> 2-Chloromaleylacetate (R05511, EC 3.1.1.45). Catalysed by carboxymethylenebutenolidase: EJ357_01415, EJ357_45175.
- trans-4-Carboxymethylenebut-2-en-4-olide <=> 2-Maleylacetate. trans-4-Carboxymethylenebut-2-en-4-olide + H2O <=> 2-Maleylacetate (R06838, EC 3.1.1.45). Catalysed by carboxymethylenebutenolidase: EJ357_01415, EJ357_45175.
- Urea-1-carboxylate <=> CO2. Urea-1-carboxylate + H2O <=> 2 CO2 + 2 Ammonia (R00005, EC 3.5.1.54). Catalysed by allophanate hydrolase: atzF (EJ357_09070).
- Ferulate <=> Feruloyl-CoA. Ferulate + CoA + ATP <=> Feruloyl-CoA + Products of ATP breakdown (R05744, EC 6.2.1.34). Catalysed by trans-feruloyl-CoA synthase: menE (EJ357_39865).
- 2,5-Dichloro-carboxymethylenebut-2-en-4-olide <=> 2,5-Dichloro-4-oxohex-2-enedioate. 2,5-Dichloro-carboxymethylenebut-2-en-4-olide + H2O <=> 2,5-Dichloro-4-oxohex-2-enedioate (R06835, EC 3.1.1.45). Catalysed by carboxymethylenebutenolidase: EJ357_01415, EJ357_45175.
- 2,5-Dichloro-4-oxohex-2-enedioate <=> 2-Chloro-3-oxoadipate. 2,5-Dichloro-4-oxohex-2-enedioate + 2 NADH + 2 H+ <=> 2-Chloro-3-oxoadipate + Hydrochloric acid + 2 NAD+ (R06848, EC 1.3.1.32). Catalysed by maleylacetate reductase: EJ357_04130, EJ357_37250.
- 1-Hydroxymethylnaphthalene <=> 1-Naphthaldehyde. 1-Hydroxymethylnaphthalene + NAD+ <=> 1-Naphthaldehyde + NADH + H+ (R06917, EC 1.1.1.1). Catalysed by S-(hydroxymethyl)glutathione dehydrogenase / alcohol dehydrogenase: EJ357_09670, EJ357_13560; alcohol dehydrogenase, propanol-preferring: EJ357_16490, EJ357_43780, EJ357_44465, EJ357_44855.
- (2-Naphthyl)methanol <=> 2-Naphthaldehyde. (2-Naphthyl)methanol + NAD+ <=> 2-Naphthaldehyde + NADH + H+ (R06927, EC 1.1.1.1). Catalysed by S-(hydroxymethyl)glutathione dehydrogenase / alcohol dehydrogenase: EJ357_09670, EJ357_13560; alcohol dehydrogenase, propanol-preferring: EJ357_16490, EJ357_43780, EJ357_44465, EJ357_44855.
- Phenylacetonitrile <=> 2-Phenylacetamide. Phenylacetonitrile + H2O <=> 2-Phenylacetamide (R07854, EC 4.2.1.84). Catalysed by nitrile hydratase subunit alpha: nthA; nitrile hydratase subunit beta: EJ357_17545.
- 2-Phenylacetamide <=> Phenylacetic acid. 2-Phenylacetamide + H2O <=> Phenylacetic acid + Ammonia (R02540, EC 3.5.1.4). Catalysed by amidase: EJ357_04475, EJ357_04860, EJ357_27280, EJ357_39500.
- Bromoxynil <=> 3,5-Dibromo-4-hydroxybenzamide. Bromoxynil + H2O <=> 3,5-Dibromo-4-hydroxybenzamide (R07780, EC 4.2.1.84). Catalysed by nitrile hydratase subunit alpha: nthA; nitrile hydratase subunit beta: EJ357_17545.
- Benzonitrile <=> Benzamide. Benzonitrile + H2O <=> Benzamide (R05596, EC 4.2.1.84). Catalysed by nitrile hydratase subunit alpha: nthA; nitrile hydratase subunit beta: EJ357_17545.
- Benzamide <=> Benzoate. Benzamide + H2O <=> Benzoate + Ammonia (R05590, EC 3.5.1.4). Catalysed by amidase: EJ357_04475, EJ357_04860, EJ357_27280, EJ357_39500.
- Trinitrotoluene <=> 4-Hydroxylamino-2,6-dinitrotoluene. Trinitrotoluene + 2 NADPH + 2 H+ <=> 4-Hydroxylamino-2,6-dinitrotoluene + 2 NADP+ + H2O (R08014, EC 1.-.-.-). Catalysed by N-ethylmaleimide reductase: EJ357_04310, EJ357_04985, EJ357_18390.
- 2,4-Diamino-6-nitrotoluene <=> 2,4-Diamino-6-hydroxylaminotoluene (R08034, EC 1.12.99.6, 1.2.7.1). Catalysed by pyruvate ferredoxin oxidoreductase alpha subunit: porA; pyruvate ferredoxin oxidoreductase beta subunit: EJ357_43635; pyruvate ferredoxin oxidoreductase gamma subunit: EJ357_43645; hydrogenase large subunit: EJ357_37455; hydrogenase small subunit: EJ357_37450.
- Trinitrotoluene <=> 4-Hydroxylamino-2,6-dinitrotoluene. Trinitrotoluene + 2 NADH + 2 H+ <=> 4-Hydroxylamino-2,6-dinitrotoluene + 2 NAD+ + H2O (R08017, EC 1.-.-.-). Catalysed by N-ethylmaleimide reductase: EJ357_04310, EJ357_04985, EJ357_18390.
- Trinitrotoluene <=> 2-Hydroxylamino-4,6-dinitrotoluene. Trinitrotoluene + 2 NADH + 2 H+ <=> 2-Hydroxylamino-4,6-dinitrotoluene + 2 NAD+ + H2O (R08042, EC 1.-.-.-). Catalysed by N-ethylmaleimide reductase: EJ357_04310, EJ357_04985, EJ357_18390.
- 5-Fluoromuconolactone <=> 2-Maleylacetate. 5-Fluoromuconolactone + H2O <=> 2-Maleylacetate + Hydrofluoric acid (R08120, EC 3.1.1.45). Catalysed by carboxymethylenebutenolidase: EJ357_01415, EJ357_45175.
- 4-Fluoromuconolactone <=> 2-Maleylacetate. 4-Fluoromuconolactone + H2O <=> 2-Maleylacetate + Hydrofluoric acid (R08121, EC 3.1.1.45). Catalysed by carboxymethylenebutenolidase: EJ357_01415, EJ357_45175.
- L-Fucose <=> L-Fucono-1,5-lactone. L-Fucose + NAD+ <=> L-Fucono-1,5-lactone + NADH + H+ (R08926, EC 1.1.1.122). Catalysed by D-threo-aldose 1-dehydrogenase: EJ357_04750, EJ357_06170, EJ357_45970.
- L-Fucono-1,5-lactone <=> L-Fuconate. L-Fucono-1,5-lactone + H2O <=> L-Fuconate (R10689, EC 3.1.1.120). Catalysed by L-fucono-1,5-lactonase: EJ357_04740, EJ357_06155, EJ357_45940.
- L-Fuconate <=> 2-Dehydro-3-deoxy-L-fuconate. L-Fuconate <=> 2-Dehydro-3-deoxy-L-fuconate + H2O (R03688, EC 4.2.1.68). Catalysed by L-fuconate dehydratase: EJ357_04760, EJ357_45935.
- 2,3,5-Trichlorodienelactone <=> 2,3,5-Trichloromaleylacetate. 2,3,5-Trichlorodienelactone + H2O <=> 2,3,5-Trichloromaleylacetate (R09136, EC 3.1.1.45). Catalysed by carboxymethylenebutenolidase: EJ357_01415, EJ357_45175.
- 2,3,5-Trichloromaleylacetate <=> 2,4-Dichloro-3-oxoadipate. 2,3,5-Trichloromaleylacetate + 2 NADH + 2 H+ <=> 2,4-Dichloro-3-oxoadipate + 2 NAD+ + Hydrochloric acid (R09137, EC 1.3.1.32). Catalysed by maleylacetate reductase: EJ357_04130, EJ357_37250.
- 2,3,5-Trichloromaleylacetate <=> 2,4-Dichloro-3-oxoadipate. 2,3,5-Trichloromaleylacetate + 2 NADPH + 2 H+ <=> 2,4-Dichloro-3-oxoadipate + 2 NADP+ + Hydrochloric acid (R09138, EC 1.3.1.32). Catalysed by maleylacetate reductase: EJ357_04130, EJ357_37250.
- 3-Chloro-2-methyldienelactone <=> 3-Chloro-2-methylmaleylacetate. 3-Chloro-2-methyldienelactone + H2O <=> 3-Chloro-2-methylmaleylacetate (R09220, EC 3.1.1.45). Catalysed by carboxymethylenebutenolidase: EJ357_01415, EJ357_45175.
- 2-Chloro-5-methyl-cis-dienelactone <=> 2-Chloro-5-methylmaleylacetate. 2-Chloro-5-methyl-cis-dienelactone + H2O <=> 2-Chloro-5-methylmaleylacetate (R09222, EC 3.1.1.45). Catalysed by carboxymethylenebutenolidase: EJ357_01415, EJ357_45175.
- 2-Chloro-5-methylmaleylacetate <=> 5-Methylmaleylacetate. 2-Chloro-5-methylmaleylacetate + NADH + H+ <=> 5-Methylmaleylacetate + NAD+ + Hydrochloric acid (R09223, EC 1.3.1.32). Catalysed by maleylacetate reductase: EJ357_04130, EJ357_37250.
- 5-Methylmaleylacetate <=> 2-Methyl-3-oxoadipate. 5-Methylmaleylacetate + NADH + H+ <=> 2-Methyl-3-oxoadipate + NAD+ (R09224, EC 1.3.1.32). Catalysed by maleylacetate reductase: EJ357_04130, EJ357_37250.
- 1D-chiro-Inositol <=> 1-Keto-D-chiro-inositol. 1D-chiro-Inositol + NAD+ <=> 1-Keto-D-chiro-inositol + NADH + H+ (R09951, EC 1.1.1.369). Catalysed by myo-inositol 2-dehydrogenase / D-chiro-inositol 1-dehydrogenase: EJ357_05660, EJ357_37930, EJ357_41160, EJ357_41170.
- Methanesulfonic acid <=> Sulfite. Methanesulfonic acid + Reduced FMN + Oxygen <=> FMN + Sulfite + H2O + Formaldehyde (R10206, EC 1.14.14.34, 1.14.14.5). Catalysed by FMN reductase: EJ357_26645, ssuE (EJ357_41470); alkanesulfonate monooxygenase: EJ357_41420, EJ357_41480, EJ357_46175.
- 2-Aminoethylphosphonate <=> Phosphonoacetaldehyde. 2-Aminoethylphosphonate + Oxygen + H2O <=> Phosphonoacetaldehyde + Ammonia + Hydrogen peroxide (R13389, EC 1.5.3.27). Catalysed by 2-(methylaminoethyl)phosphonate oxidase: EJ357_17160.
- 3,24-Dioxocholest-4-en-26-oyl-CoA <=> 3-Oxochol-4-en-24-oyl-CoA. 3,24-Dioxocholest-4-en-26-oyl-CoA + CoA <=> 3-Oxochol-4-en-24-oyl-CoA + Propanoyl-CoA (R13467, EC 2.3.1.16). Catalysed by acetyl-CoA acyltransferase: EJ357_11875, EJ357_13705, EJ357_42500, EJ357_07260, EJ357_35665.
- (22S)-Hydroxy-3-oxochol-4-en-24-oyl-CoA <=> 3,22-Dioxochol-4-en-24-oyl-CoA. (22S)-Hydroxy-3-oxochol-4-en-24-oyl-CoA + NAD+ <=> 3,22-Dioxochol-4-en-24-oyl-CoA + NADH + H+ (R13470, EC 1.1.1.-). Catalysed by (22S)-hydroxy-3-oxochol-4-en-24-oyl-CoA dehydrogenase: EJ357_13555.
- 3,22-Dioxochol-4-en-24-oyl-CoA <=> 3-Oxopregnene-20-carboxyl-CoA. 3,22-Dioxochol-4-en-24-oyl-CoA + CoA <=> 3-Oxopregnene-20-carboxyl-CoA + Acetyl-CoA (R13471, EC 2.3.1.16). Catalysed by acetyl-CoA acyltransferase: EJ357_11875, EJ357_13705, EJ357_42500, EJ357_07260, EJ357_35665.
- 3-Oxo-4,17-pregnadiene-20-carboxyl-CoA <=> 17-Hydroxy-3-oxo-4-pregnene-20-carboxyl-CoA. 3-Oxo-4,17-pregnadiene-20-carboxyl-CoA + H2O <=> 17-Hydroxy-3-oxo-4-pregnene-20-carboxyl-CoA (R13473, EC 4.2.1.-). Catalysed by 3-oxo-4,17-pregnadiene-20-carboxyl-CoA hydratase alpha subunit: EJ357_22760.
- 17-Hydroxy-3-oxo-4-pregnene-20-carboxyl-CoA <=> Androstenedione. 17-Hydroxy-3-oxo-4-pregnene-20-carboxyl-CoA <=> Androstenedione + Propanoyl-CoA (R13474, EC 4.1.3.-). Catalysed by 17-hydroxy-3-oxo-4-pregnene-20-carboxyl-CoA lyase: EJ357_22755.
- (2E)-3-[(3aS,4S,5R,7aS)-5-Hydroxy-7a-methyl-1-oxooctahydro-1H-inden-4-yl]prop-2-enoyl-CoA <=> 3-[(3aS,4S,5R,7aS)-5-Hydroxy-7a-methyl-1-oxooctahydro-1H-inden-4-yl]-3-hydroxypropanoyl-CoA. (2E)-3-[(3aS,4S,5R,7aS)-5-Hydroxy-7a-methyl-1-oxooctahydro-1H-inden-4-yl]prop-2-enoyl-CoA + H2O <=> 3-[(3aS,4S,5R,7aS)-5-Hydroxy-7a-methyl-1-oxooctahydro-1H-inden-4-yl]-3-hydroxypropanoyl-CoA (R13477, EC 4.2.1.-). Catalysed by enoyl-CoA hydratase: EJ357_09630, EJ357_39870.
- 3-[(3aS,4S,5R,7aS)-5-Hydroxy-7a-methyl-1-oxooctahydro-1H-inden-4-yl]-3-oxopropanoyl-CoA <=> (3aS,4S,5R,7aS)-5-Hydroxy-7a-methyl-1-oxooctahydro-1H-indene-4-carboxyl-CoA + Acetyl-CoA. 3-[(3aS,4S,5R,7aS)-5-Hydroxy-7a-methyl-1-oxooctahydro-1H-inden-4-yl]-3-oxopropanoyl-CoA + CoA <=> (3aS,4S,5R,7aS)-5-Hydroxy-7a-methyl-1-oxooctahydro-1H-indene-4-carboxyl-CoA + Acetyl-CoA (R13479, EC 2.3.1.16). Catalysed by acetyl-CoA acyltransferase: EJ357_11875, EJ357_13705, EJ357_42500, EJ357_07260, EJ357_35665.
- (3aS,4S,5R,7aS)-5-Hydroxy-7a-methyl-1-oxooctahydro-1H-indene-4-carboxyl-CoA <=> (7aS)-7a-Methyl-1,5-dioxo-2,3,5,6,7,7a-hexahydro-1H-indene-4-carboxyl-CoA (R13480). Catalysed by hydroxylacyl dehydrogenase: EJ357_11885; acyl-CoA dehydrogenase: EJ357_11870.
- (3R)-2-(2-carboxyethyl)-3-methyl-6-oxocyclohex-1-ene-1-carboxyl-CoA <=> 9-Carboxy-6-methyl-3,7-dioxononanoyl-CoA. (3R)-2-(2-carboxyethyl)-3-methyl-6-oxocyclohex-1-ene-1-carboxyl-CoA + H2O <=> 9-Carboxy-6-methyl-3,7-dioxononanoyl-CoA (R13482, EC 4.1.-.-). Catalysed by COCHEA-CoA hydrolase alpha subunit: EJ357_11860; COCHEA-CoA hydrolase beta subunit: EJ357_11865.
- 9-Carboxy-6-methyl-3,7-dioxononanoyl-CoA <=> 7-Carboxy-4-methyl-5-oxoheptanoyl-CoA. 9-Carboxy-6-methyl-3,7-dioxononanoyl-CoA + CoA <=> 7-Carboxy-4-methyl-5-oxoheptanoyl-CoA + Acetyl-CoA (R13483, EC 2.3.1.16). Catalysed by acetyl-CoA acyltransferase: EJ357_11875, EJ357_13705, EJ357_42500, EJ357_07260, EJ357_35665.
- Guanidine <=> Carboxyguanidine. ATP + Guanidine + HCO3- <=> ADP + Orthophosphate + Carboxyguanidine (R13626, EC 6.3.4.26). Catalysed by urea/guanidine carboxylase: EJ357_09065.
- Carboxyguanidine <=> Urea-1-carboxylate. Carboxyguanidine + H2O <=> Urea-1-carboxylate + Ammonia (R13628, EC 3.5.1.140). Catalysed by carboxyguanidine deiminase: EJ357_09055; carboxyguanidine deiminase: EJ357_09060.

Other genes on the map
- EJ357_40375: CoA transferase [K01796; EC 5.1.99.4]
- EJ357_45945: RbsD or FucU transport [K02431; EC 5.1.3.29]
- sfnG (EJ357_41465): dimethyl sulfone monooxygenase SfnG [K17228; EC 1.14.14.35]
- EJ357_13565: 3-alpha,7-alpha, 12-alpha-trihydroxy-5-beta-cholest-24-enoyl-CoA hydratase [K28218; EC 4.2.1.-]
- EJ357_20065: acyl-CoA dehydrogenase [K28222; EC 1.3.99.-]
- EJ357_11840: SDR family NAD(P)-dependent oxidoreductase [K28225; EC 1.1.-.-]
- EJ357_11855: enoyl-CoA hydratase family protein [K28227; EC 4.1.-.-]
- EJ357_11890: acyl-CoA dehydrogenase [K28230; EC 1.3.99.-]
- EJ357_11895: acyl-CoA dehydrogenase [K28231; EC 1.3.99.-]

Modules complete in this genome
- Ectoine biosynthesis, aspartate => ectoine (M00033)
- Pentose phosphate pathway (Pentose phosphate cycle) (M00004)
- Pentose phosphate pathway, oxidative phase, glucose-6P => ribulose-5P (M00006)
- Pentose phosphate pathway, non-oxidative phase, fructose-6P => ribose-5P (M00007)
- Assimilatory sulfate reduction, sulfate => H2S (M00176)
- Dissimilatory nitrate reduction, nitrate => ammonia (M00530)
- Phosphate acetyltransferase-acetate kinase pathway, acetyl-CoA => acetate (M00579)
- CAM (Crassulacean acid metabolism), dark (M00168)
